One subsystem of AGORA2 Staphylococcus lugdunensis VCU139, a genome-scale metabolic model of Staphylococcus lugdunensis VCU139, version 2.01: 12 reactions and 12 genes.

reaction | equation | compartment | EC | gene rule | PMID
NAD Kinase | ATP + NAD+ => ADP + H+ + NADP+ | cytosol | 2.7.1.23 | AL499_RS03655 or SEVCU139_RS11785 | -
NAD kinase (dTTP) | dTTP + NAD+ => dTDP + H+ + NADP+ | cytosol | 2.7.1.23 | AL499_RS03655 or SEVCU139_RS11785 | -
NMN phosphatase | ADP + H+ + NMN => ATP + N-Ribosylnicotinamide | cytosol | 3.1.3.2 | SEVCU139_RS00120 | -
Purine-Nucleoside Phosphorylase | phosphate + N-Ribosylnicotinamide <=> H+ + Nicotinamide + alpha-D-Ribose 1-phosphate | cytosol | 2.4.2.-, 2.4.2.1 | SEVCU139_RS04945 or deoD | -
nicotinamidase | H2O + Nicotinamide => Nicotinate + Ammonium | cytosol | 3.5.1.19 | SEVCU139_RS08295 | -
NAPRTase | H+ + Nicotinate + 5-Phospho-alpha-D-ribose 1-diphosphate => Nicotinate D-ribonucleotide + Diphosphate | cytosol | 2.4.2.11 | AL499_RS11670 or SEVCU139_RS08265 | -
Nicotinate-Nucleotide Adenylyltransferase | ATP + H+ + Nicotinate D-ribonucleotide => Deamino-NAD+ + Diphosphate | cytosol | 2.7.7.1, 2.7.7.18 | - | -
NAD synthase (nh3) | ATP + Deamino-NAD+ + Ammonium => AMP + H+ + NAD+ + Diphosphate | cytosol | 6.3.1.5, 6.3.5.1 | SEVCU139_RS08260 or purS | -
NAD Synthase (Glutamine-Hydrolysing) | ATP + Deamino-NAD+ + L-glutamine + H2O => AMP + L-glutamate + H+ + NAD+ + Diphosphate | cytosol | 6.3.5.1 | purS | -
Nicotinate-nucleotide dimethylbenzimidazole phosphoribosyltransferase | 5,6-Dimethylbenzimidazole + Nicotinate D-ribonucleotide => N1-(5-Phospho-alpha-D-ribosyl)-5,6-dimethylbenzimidazole + H+ + Nicotinate | cytosol | 2.4.2.21 | - | -
nucleotide phosphatase | H+ + Nicotinate + alpha-D-Ribose 1-phosphate <=> Nicotinate D-ribonucleoside + phosphate | cytosol | 2.4.2.1 | SEVCU139_RS04945 or deoD | -
Nicotinate-Nucleotide Diphosphorylase (Carboxylating) | 2 H+ + 5-Phospho-alpha-D-ribose 1-diphosphate + quinolinate(2-) => CO2 + Nicotinate D-ribonucleotide + Diphosphate | cytosol | 2.4.2.19 | xpt or SEVCU139_RS02970 | -

Genes: AL499_RS03655, SEVCU139_RS11785, SEVCU139_RS08260, purS, AL499_RS11670, SEVCU139_RS08265, SEVCU139_RS00120, SEVCU139_RS08295, xpt, SEVCU139_RS02970, SEVCU139_RS04945, deoD

Subsystem: NAD metabolism